Metabolic pathways - Micromys minutus (European harvest mouse) (part 1 of 5)
KEGG pathway mmiu01100
Organism: Micromys minutus (European harvest mouse)
The steps and any description are KEGG's general ones. This genome's genes are matched to them by orthology.
Only part of this genome's gene assignments is listed here.
Class: Pathway map

Fatty acid biosynthesis, elongation (module M00083, complete in this genome)
Step 1: Acetyl-[acyl-carrier protein] + Malonyl-[acyl-carrier protein] <=> Acetoacetyl-[acp]. Acetyl-[acyl-carrier protein] + Malonyl-[acyl-carrier protein] <=> Acetoacetyl-[acp] + CO2 + Acyl-carrier protein (R04355, EC 2.3.1.179, 2.3.1.85). Catalysed by fatty acid synthase, animal type: FASN (308425120); 3-oxoacyl-[acyl-carrier-protein] synthase II: OXSM (308427727).
Step 2: Acetoacetyl-[acp] <=> (3R)-3-Hydroxybutanoyl-[acyl-carrier protein]. (3R)-3-Hydroxybutanoyl-[acyl-carrier protein] + NADP+ <=> Acetoacetyl-[acp] + NADPH + H+ (R04533, EC 2.3.1.85). Catalysed by fatty acid synthase, animal type: FASN.
Step 3: (3R)-3-Hydroxybutanoyl-[acyl-carrier protein] <=> But-2-enoyl-[acyl-carrier protein]. (3R)-3-Hydroxybutanoyl-[acyl-carrier protein] <=> But-2-enoyl-[acyl-carrier protein] + H2O (R04428, EC 2.3.1.85). Catalysed by fatty acid synthase, animal type: FASN.
Step 4: But-2-enoyl-[acyl-carrier protein] <=> Butyryl-[acp]. Butyryl-[acp] + NADP+ <=> But-2-enoyl-[acyl-carrier protein] + NADPH + H+ (R04430, EC 2.3.1.85, 1.3.1.-). Catalysed by fatty acid synthase, animal type: FASN; mitochondrial enoyl-[acyl-carrier protein] reductase / trans-2-enoyl-CoA reductase: MECR (308424059).
Step 5: Butyryl-[acp] + Malonyl-[acyl-carrier protein] <=> 3-Oxohexanoyl-[acp]. Butyryl-[acp] + Malonyl-[acyl-carrier protein] <=> 3-Oxohexanoyl-[acp] + CO2 + Acyl-carrier protein (R04952, EC 2.3.1.179, 2.3.1.85). Catalysed by fatty acid synthase, animal type: FASN; 3-oxoacyl-[acyl-carrier-protein] synthase II: OXSM.
Step 6: 3-Oxohexanoyl-[acp] <=> (3R)-3-Hydroxyhexanoyl-[acyl-carrier protein]. (3R)-3-Hydroxyhexanoyl-[acyl-carrier protein] + NADP+ <=> 3-Oxohexanoyl-[acp] + NADPH + H+ (R04953, EC 2.3.1.85). Catalysed by fatty acid synthase, animal type: FASN.
Step 7: (3R)-3-Hydroxyhexanoyl-[acyl-carrier protein] <=> trans-Hex-2-enoyl-[acp]. (3R)-3-Hydroxyhexanoyl-[acyl-carrier protein] <=> trans-Hex-2-enoyl-[acp] + H2O (R04954, EC 2.3.1.85). Catalysed by fatty acid synthase, animal type: FASN.
Step 8: trans-Hex-2-enoyl-[acp] <=> Hexanoyl-[acp]. Hexanoyl-[acp] + NADP+ <=> trans-Hex-2-enoyl-[acp] + NADPH + H+ (R04956, EC 2.3.1.85, 1.3.1.-). Catalysed by fatty acid synthase, animal type: FASN; mitochondrial enoyl-[acyl-carrier protein] reductase / trans-2-enoyl-CoA reductase: MECR.
Step 9: Hexanoyl-[acp] + Malonyl-[acyl-carrier protein] <=> 3-Oxooctanoyl-[acp]. Hexanoyl-[acp] + Malonyl-[acyl-carrier protein] <=> 3-Oxooctanoyl-[acp] + CO2 + Acyl-carrier protein (R04957, EC 2.3.1.179, 2.3.1.85). Catalysed by fatty acid synthase, animal type: FASN; 3-oxoacyl-[acyl-carrier-protein] synthase II: OXSM.
Step 10: 3-Oxooctanoyl-[acp] <=> (3R)-3-Hydroxyoctanoyl-[acyl-carrier protein]. (3R)-3-Hydroxyoctanoyl-[acyl-carrier protein] + NADP+ <=> 3-Oxooctanoyl-[acp] + NADPH + H+ (R04536, EC 2.3.1.85). Catalysed by fatty acid synthase, animal type: FASN.
Step 11: (3R)-3-Hydroxyoctanoyl-[acyl-carrier protein] <=> trans-Oct-2-enoyl-[acp]. (3R)-3-Hydroxyoctanoyl-[acyl-carrier protein] <=> trans-Oct-2-enoyl-[acp] + H2O (R04537, EC 2.3.1.85). Catalysed by fatty acid synthase, animal type: FASN.
Step 12: trans-Oct-2-enoyl-[acp] <=> Octanoyl-[acp]. Octanoyl-[acp] + NADP+ <=> trans-Oct-2-enoyl-[acp] + NADPH + H+ (R04959, EC 2.3.1.85, 1.3.1.-). Catalysed by fatty acid synthase, animal type: FASN; mitochondrial enoyl-[acyl-carrier protein] reductase / trans-2-enoyl-CoA reductase: MECR.
Step 13: Octanoyl-[acp] + Malonyl-[acyl-carrier protein] <=> 3-Oxodecanoyl-[acp]. Octanoyl-[acp] + Malonyl-[acyl-carrier protein] <=> 3-Oxodecanoyl-[acp] + CO2 + Acyl-carrier protein (R04960, EC 2.3.1.179, 2.3.1.85). Catalysed by fatty acid synthase, animal type: FASN; 3-oxoacyl-[acyl-carrier-protein] synthase II: OXSM.
Step 14: 3-Oxodecanoyl-[acp] <=> (3R)-3-Hydroxydecanoyl-[acyl-carrier protein]. (3R)-3-Hydroxydecanoyl-[acyl-carrier protein] + NADP+ <=> 3-Oxodecanoyl-[acp] + NADPH (R04534, EC 2.3.1.85). Catalysed by fatty acid synthase, animal type: FASN.
Step 15: (3R)-3-Hydroxydecanoyl-[acyl-carrier protein] <=> trans-Dec-2-enoyl-[acp]. (3R)-3-Hydroxydecanoyl-[acyl-carrier protein] <=> trans-Dec-2-enoyl-[acp] + H2O (R04535, EC 2.3.1.85). Catalysed by fatty acid synthase, animal type: FASN.
Step 16: trans-Dec-2-enoyl-[acp] <=> Decanoyl-[acp]. Decanoyl-[acp] + NADP+ <=> trans-Dec-2-enoyl-[acp] + NADPH + H+ (R04962, EC 2.3.1.85, 1.3.1.-). Catalysed by fatty acid synthase, animal type: FASN; mitochondrial enoyl-[acyl-carrier protein] reductase / trans-2-enoyl-CoA reductase: MECR.
Step 17: Decanoyl-[acp] + Malonyl-[acyl-carrier protein] <=> 3-Oxododecanoyl-[acp]. Decanoyl-[acp] + Malonyl-[acyl-carrier protein] <=> 3-Oxododecanoyl-[acp] + CO2 + Acyl-carrier protein (R04963, EC 2.3.1.179, 2.3.1.85). Catalysed by fatty acid synthase, animal type: FASN; 3-oxoacyl-[acyl-carrier-protein] synthase II: OXSM.
Step 18: 3-Oxododecanoyl-[acp] <=> (3R)-3-Hydroxydodecanoyl-[acyl-carrier protein]. (3R)-3-Hydroxydodecanoyl-[acyl-carrier protein] + NADP+ <=> 3-Oxododecanoyl-[acp] + NADPH + H+ (R04964, EC 2.3.1.85). Catalysed by fatty acid synthase, animal type: FASN.
Step 19: (3R)-3-Hydroxydodecanoyl-[acyl-carrier protein] <=> trans-Dodec-2-enoyl-[acp]. (3R)-3-Hydroxydodecanoyl-[acyl-carrier protein] <=> trans-Dodec-2-enoyl-[acp] + H2O (R04965, EC 2.3.1.85). Catalysed by fatty acid synthase, animal type: FASN.
Step 20: trans-Dodec-2-enoyl-[acp] <=> Dodecanoyl-[acyl-carrier protein]. Dodecanoyl-[acyl-carrier protein] + NADP+ <=> trans-Dodec-2-enoyl-[acp] + NADPH + H+ (R04725, EC 2.3.1.85, 1.3.1.-). Catalysed by fatty acid synthase, animal type: FASN; mitochondrial enoyl-[acyl-carrier protein] reductase / trans-2-enoyl-CoA reductase: MECR.
Step 21: Dodecanoyl-[acyl-carrier protein] + Malonyl-[acyl-carrier protein] <=> 3-Oxotetradecanoyl-[acp]. Dodecanoyl-[acyl-carrier protein] + Malonyl-[acyl-carrier protein] <=> 3-Oxotetradecanoyl-[acp] + CO2 + Acyl-carrier protein (R04726, EC 2.3.1.179, 2.3.1.85). Catalysed by fatty acid synthase, animal type: FASN; 3-oxoacyl-[acyl-carrier-protein] synthase II: OXSM.
Step 22: 3-Oxotetradecanoyl-[acp] <=> (3R)-3-Hydroxytetradecanoyl-[acyl-carrier protein]. (3R)-3-Hydroxytetradecanoyl-[acyl-carrier protein] + NADP+ <=> 3-Oxotetradecanoyl-[acp] + NADPH + H+ (R04566, EC 2.3.1.85). Catalysed by fatty acid synthase, animal type: FASN.
Step 23: (3R)-3-Hydroxytetradecanoyl-[acyl-carrier protein] <=> trans-Tetradec-2-enoyl-[acp]. (3R)-3-Hydroxytetradecanoyl-[acyl-carrier protein] <=> trans-Tetradec-2-enoyl-[acp] + H2O (R04568, EC 2.3.1.85). Catalysed by fatty acid synthase, animal type: FASN.
Step 24: trans-Tetradec-2-enoyl-[acp] <=> Tetradecanoyl-[acp]. Tetradecanoyl-[acp] + NADP+ <=> trans-Tetradec-2-enoyl-[acp] + NADPH + H+ (R04967, EC 2.3.1.85, 1.3.1.-). Catalysed by fatty acid synthase, animal type: FASN; mitochondrial enoyl-[acyl-carrier protein] reductase / trans-2-enoyl-CoA reductase: MECR.
Step 25: Tetradecanoyl-[acp] + Malonyl-[acyl-carrier protein] <=> 3-Oxohexadecanoyl-[acp]. Tetradecanoyl-[acp] + Malonyl-[acyl-carrier protein] <=> 3-Oxohexadecanoyl-[acp] + CO2 + Acyl-carrier protein (R04968, EC 2.3.1.179, 2.3.1.85). Catalysed by fatty acid synthase, animal type: FASN; 3-oxoacyl-[acyl-carrier-protein] synthase II: OXSM.
Step 26: 3-Oxohexadecanoyl-[acp] <=> (3R)-3-Hydroxypalmitoyl-[acyl-carrier protein]. (3R)-3-Hydroxypalmitoyl-[acyl-carrier protein] + NADP+ <=> 3-Oxohexadecanoyl-[acp] + NADPH + H+ (R04543, EC 2.3.1.85). Catalysed by fatty acid synthase, animal type: FASN.
Step 27: (3R)-3-Hydroxypalmitoyl-[acyl-carrier protein] <=> trans-Hexadec-2-enoyl-[acp]. (3R)-3-Hydroxypalmitoyl-[acyl-carrier protein] <=> trans-Hexadec-2-enoyl-[acp] + H2O (R04544, EC 2.3.1.85). Catalysed by fatty acid synthase, animal type: FASN.
Step 28: trans-Hexadec-2-enoyl-[acp] <=> Hexadecanoyl-[acp]. Hexadecanoyl-[acp] + NADP+ <=> trans-Hexadec-2-enoyl-[acp] + NADPH + H+ (R04970, EC 2.3.1.85, 1.3.1.-). Catalysed by fatty acid synthase, animal type: FASN; mitochondrial enoyl-[acyl-carrier protein] reductase / trans-2-enoyl-CoA reductase: MECR.

beta-Oxidation (module M00087, complete in this genome)
Step 1: Palmitoyl-CoA <=> trans-Hexadec-2-enoyl-CoA. Palmitoyl-CoA + FAD <=> trans-Hexadec-2-enoyl-CoA + FADH2 (R01279, EC 1.3.3.6, 1.3.8.7). Catalysed by acyl-CoA oxidase: ACOX1 (308426663), ACOX3 (308435508); acyl-CoA dehydrogenase: ACADM (308419490).
Step 2: trans-Hexadec-2-enoyl-CoA <=> (S)-3-Hydroxyhexadecanoyl-CoA. (S)-3-Hydroxyhexadecanoyl-CoA <=> trans-Hexadec-2-enoyl-CoA + H2O (R04738, EC 4.2.1.17). Catalysed by enoyl-CoA hydratase / long-chain 3-hydroxyacyl-CoA dehydrogenase: HADHA (308435053).
Step 3: (S)-3-Hydroxyhexadecanoyl-CoA <=> 3-Oxopalmitoyl-CoA. (S)-3-Hydroxyhexadecanoyl-CoA + NAD+ <=> 3-Oxopalmitoyl-CoA + NADH + H+ (R04737, EC 1.1.1.211). Catalysed by enoyl-CoA hydratase / long-chain 3-hydroxyacyl-CoA dehydrogenase: HADHA.
Step 4: 3-Oxopalmitoyl-CoA <=> Tetradecanoyl-CoA + Acetyl-CoA. Tetradecanoyl-CoA + Acetyl-CoA <=> CoA + 3-Oxopalmitoyl-CoA (R03991, EC 2.3.1.16). Catalysed by acetyl-CoA acyltransferase 2: ACAA2 (308423297).
Step 5: Tetradecanoyl-CoA <=> trans-Tetradec-2-enoyl-CoA. Tetradecanoyl-CoA + FAD <=> trans-Tetradec-2-enoyl-CoA + FADH2 (R03990, EC 1.3.3.6, 1.3.8.7). Catalysed by acyl-CoA oxidase: ACOX1, ACOX3; acyl-CoA dehydrogenase: ACADM.
Step 6: trans-Tetradec-2-enoyl-CoA <=> (S)-3-Hydroxytetradecanoyl-CoA. (S)-3-Hydroxytetradecanoyl-CoA <=> trans-Tetradec-2-enoyl-CoA + H2O (R04740, EC 4.2.1.17). Catalysed by enoyl-CoA hydratase / long-chain 3-hydroxyacyl-CoA dehydrogenase: HADHA.
Step 7: (S)-3-Hydroxytetradecanoyl-CoA <=> 3-Oxotetradecanoyl-CoA. (S)-3-Hydroxytetradecanoyl-CoA + NAD+ <=> 3-Oxotetradecanoyl-CoA + NADH (R04739, EC 1.1.1.211). Catalysed by enoyl-CoA hydratase / long-chain 3-hydroxyacyl-CoA dehydrogenase: HADHA.
Step 8: 3-Oxotetradecanoyl-CoA <=> Lauroyl-CoA + Acetyl-CoA. Lauroyl-CoA + Acetyl-CoA <=> CoA + 3-Oxotetradecanoyl-CoA (R03858, EC 2.3.1.16). Catalysed by acetyl-CoA acyltransferase 2: ACAA2.
Step 9: Lauroyl-CoA <=> 2-trans-Dodecenoyl-CoA. Lauroyl-CoA + FAD <=> 2-trans-Dodecenoyl-CoA + FADH2 (R03857, EC 1.3.3.6, 1.3.8.7). Catalysed by acyl-CoA oxidase: ACOX1, ACOX3; acyl-CoA dehydrogenase: ACADM.
Step 10: 2-trans-Dodecenoyl-CoA <=> (S)-3-Hydroxydodecanoyl-CoA. (S)-3-Hydroxydodecanoyl-CoA <=> 2-trans-Dodecenoyl-CoA + H2O (R04170, EC 4.2.1.17). Catalysed by enoyl-CoA hydratase / long-chain 3-hydroxyacyl-CoA dehydrogenase: HADHA.
Step 11: (S)-3-Hydroxydodecanoyl-CoA <=> 3-Oxododecanoyl-CoA. (S)-3-Hydroxydodecanoyl-CoA + NAD+ <=> 3-Oxododecanoyl-CoA + NADH + H+ (R04741, EC 1.1.1.211). Catalysed by enoyl-CoA hydratase / long-chain 3-hydroxyacyl-CoA dehydrogenase: HADHA.
Step 12: 3-Oxododecanoyl-CoA <=> Decanoyl-CoA + Acetyl-CoA. Decanoyl-CoA + Acetyl-CoA <=> CoA + 3-Oxododecanoyl-CoA (R04742, EC 2.3.1.16). Catalysed by acetyl-CoA acyltransferase 2: ACAA2.
Step 13: Decanoyl-CoA <=> trans-Dec-2-enoyl-CoA. Decanoyl-CoA + FAD <=> trans-Dec-2-enoyl-CoA + FADH2 (R04754, EC 1.3.3.6, 1.3.8.7). Catalysed by acyl-CoA oxidase: ACOX1, ACOX3; acyl-CoA dehydrogenase: ACADM.
Step 14: trans-Dec-2-enoyl-CoA <=> (S)-Hydroxydecanoyl-CoA. (S)-Hydroxydecanoyl-CoA <=> trans-Dec-2-enoyl-CoA + H2O (R04744, EC 4.2.1.17). Catalysed by enoyl-CoA hydratase / long-chain 3-hydroxyacyl-CoA dehydrogenase: HADHA.
Step 15: (S)-Hydroxydecanoyl-CoA <=> 3-Oxodecanoyl-CoA. (S)-Hydroxydecanoyl-CoA + NAD+ <=> 3-Oxodecanoyl-CoA + NADH + H+ (R04743, EC 1.1.1.211). Catalysed by enoyl-CoA hydratase / long-chain 3-hydroxyacyl-CoA dehydrogenase: HADHA.
Step 16: 3-Oxodecanoyl-CoA <=> Octanoyl-CoA + Acetyl-CoA. Octanoyl-CoA + Acetyl-CoA <=> CoA + 3-Oxodecanoyl-CoA (R03778, EC 2.3.1.16). Catalysed by acetyl-CoA acyltransferase 2: ACAA2.
Step 17: Octanoyl-CoA <=> trans-Oct-2-enoyl-CoA. Octanoyl-CoA + FAD <=> trans-Oct-2-enoyl-CoA + FADH2 (R03777, EC 1.3.3.6, 1.3.8.7). Catalysed by acyl-CoA oxidase: ACOX1, ACOX3; acyl-CoA dehydrogenase: ACADM.
Step 18: trans-Oct-2-enoyl-CoA <=> (S)-3-Hydroxyoctanoyl-CoA. (S)-3-Hydroxyoctanoyl-CoA <=> trans-Oct-2-enoyl-CoA + H2O (R04746, EC 4.2.1.17). Catalysed by enoyl-CoA hydratase / long-chain 3-hydroxyacyl-CoA dehydrogenase: HADHA.
Step 19: (S)-3-Hydroxyoctanoyl-CoA <=> 3-Oxooctanoyl-CoA. (S)-3-Hydroxyoctanoyl-CoA + NAD+ <=> 3-Oxooctanoyl-CoA + NADH + H+ (R04745, EC 1.1.1.211). Catalysed by enoyl-CoA hydratase / long-chain 3-hydroxyacyl-CoA dehydrogenase: HADHA.
Step 20: 3-Oxooctanoyl-CoA <=> Hexanoyl-CoA + Acetyl-CoA. Hexanoyl-CoA + Acetyl-CoA <=> CoA + 3-Oxooctanoyl-CoA (R04747, EC 2.3.1.16). Catalysed by acetyl-CoA acyltransferase 2: ACAA2.
Step 21: Hexanoyl-CoA <=> trans-Hex-2-enoyl-CoA. Hexanoyl-CoA + FAD <=> trans-Hex-2-enoyl-CoA + FADH2 (R04751, EC 1.3.3.6, 1.3.8.7). Catalysed by acyl-CoA oxidase: ACOX1, ACOX3; acyl-CoA dehydrogenase: ACADM.
Step 22: trans-Hex-2-enoyl-CoA <=> (S)-Hydroxyhexanoyl-CoA. (S)-Hydroxyhexanoyl-CoA <=> trans-Hex-2-enoyl-CoA + H2O (R04749, EC 4.2.1.17). Catalysed by enoyl-CoA hydratase / long-chain 3-hydroxyacyl-CoA dehydrogenase: HADHA.
Step 23: (S)-Hydroxyhexanoyl-CoA <=> 3-Oxohexanoyl-CoA. (S)-Hydroxyhexanoyl-CoA + NAD+ <=> 3-Oxohexanoyl-CoA + NADH + H+ (R04748, EC 1.1.1.211). Catalysed by enoyl-CoA hydratase / long-chain 3-hydroxyacyl-CoA dehydrogenase: HADHA.
Step 24: 3-Oxohexanoyl-CoA <=> Butanoyl-CoA + Acetyl-CoA. Acetyl-CoA + Butanoyl-CoA <=> CoA + 3-Oxohexanoyl-CoA (R01177, EC 2.3.1.16). Catalysed by acetyl-CoA acyltransferase 2: ACAA2.
Step 25: Butanoyl-CoA <=> Crotonoyl-CoA. Butanoyl-CoA + FAD <=> FADH2 + Crotonoyl-CoA (R01175, EC 1.3.3.6, 1.3.8.7). Catalysed by acyl-CoA oxidase: ACOX1, ACOX3; acyl-CoA dehydrogenase: ACADM.
Step 26: Crotonoyl-CoA <=> (S)-3-Hydroxybutanoyl-CoA. (S)-3-Hydroxybutanoyl-CoA <=> Crotonoyl-CoA + H2O (R03026, EC 4.2.1.17). Catalysed by enoyl-CoA hydratase / long-chain 3-hydroxyacyl-CoA dehydrogenase: HADHA.
Step 27: (S)-3-Hydroxybutanoyl-CoA <=> Acetoacetyl-CoA. Reaction R01975.
Step 28: Acetoacetyl-CoA <=> Acetyl-CoA. 2 Acetyl-CoA <=> CoA + Acetoacetyl-CoA (R00238, EC 2.3.1.16). Catalysed by acetyl-CoA acyltransferase 2: ACAA2.

Fatty acid elongation in mitochondria (module M00085, complete in this genome)
Step 1: Acyl-CoA + Acetyl-CoA => 3-Oxoacyl-CoA. Acyl-CoA + Acetyl-CoA <=> CoA + 3-Oxoacyl-CoA (R00391, EC 2.3.1.16). Catalysed by acetyl-CoA acyltransferase 2: ACAA2.
Step 2: 3-Oxoacyl-CoA => (3S)-3-Hydroxyacyl-CoA. (3S)-3-Hydroxyacyl-CoA + NAD+ <=> 3-Oxoacyl-CoA + NADH + H+ (R01778, EC 1.1.1.211). Catalysed by enoyl-CoA hydratase / long-chain 3-hydroxyacyl-CoA dehydrogenase: HADHA.
Step 3: (3S)-3-Hydroxyacyl-CoA => trans-2,3-Dehydroacyl-CoA. (3S)-3-Hydroxyacyl-CoA <=> trans-2,3-Dehydroacyl-CoA + H2O (R02685, EC 4.2.1.17). Catalysed by enoyl-CoA hydratase / long-chain 3-hydroxyacyl-CoA dehydrogenase: HADHA.
Step 4: trans-2,3-Dehydroacyl-CoA => Acyl-CoA. Acyl-CoA + NADP+ <=> trans-2,3-Dehydroacyl-CoA + NADPH + H+ (R07162, EC 1.3.1.38). Catalysed by mitochondrial enoyl-[acyl-carrier protein] reductase / trans-2-enoyl-CoA reductase: MECR.
Step 5: From the substrate of step 1: Butanoyl-CoA + Acetyl-CoA <=> 3-Oxohexanoyl-CoA. Reaction R01177 (ACAA2), as in step 24 of module M00087.
Step 6: 3-Oxohexanoyl-CoA <=> (S)-Hydroxyhexanoyl-CoA. Reaction R04748 (HADHA), as in step 23 of module M00087.
Step 7: (S)-Hydroxyhexanoyl-CoA <=> trans-Hex-2-enoyl-CoA. Reaction R04749 (HADHA), as in step 22 of module M00087.
Step 8: trans-Hex-2-enoyl-CoA <=> Hexanoyl-CoA. trans-Hex-2-enoyl-CoA + NADPH + H+ <=> Hexanoyl-CoA + NADP+ (R06985, EC 1.3.1.38). Catalysed by mitochondrial enoyl-[acyl-carrier protein] reductase / trans-2-enoyl-CoA reductase: MECR.
Step 9: Hexanoyl-CoA + Acetyl-CoA <=> 3-Oxooctanoyl-CoA. Reaction R04747 (ACAA2), as in step 20 of module M00087.
Step 10: 3-Oxooctanoyl-CoA <=> (S)-3-Hydroxyoctanoyl-CoA. Reaction R04745 (HADHA), as in step 19 of module M00087.
Step 11: (S)-3-Hydroxyoctanoyl-CoA <=> trans-Oct-2-enoyl-CoA. Reaction R04746 (HADHA), as in step 18 of module M00087.
Step 12: trans-Oct-2-enoyl-CoA <=> Octanoyl-CoA. Octanoyl-CoA + NADP+ <=> trans-Oct-2-enoyl-CoA + NADPH + H+ (R03776, EC 1.3.1.38). Catalysed by mitochondrial enoyl-[acyl-carrier protein] reductase / trans-2-enoyl-CoA reductase: MECR.
Step 13: Octanoyl-CoA + Acetyl-CoA <=> 3-Oxodecanoyl-CoA. Reaction R03778 (ACAA2), as in step 16 of module M00087.
Step 14: 3-Oxodecanoyl-CoA <=> (S)-Hydroxydecanoyl-CoA. Reaction R04743 (HADHA), as in step 15 of module M00087.
Step 15: (S)-Hydroxydecanoyl-CoA <=> trans-Dec-2-enoyl-CoA. Reaction R04744 (HADHA), as in step 14 of module M00087.
Step 16: trans-Dec-2-enoyl-CoA <=> Decanoyl-CoA. Decanoyl-CoA + NADP+ <=> trans-Dec-2-enoyl-CoA + NADPH + H+ (R04753, EC 1.3.1.38). Catalysed by mitochondrial enoyl-[acyl-carrier protein] reductase / trans-2-enoyl-CoA reductase: MECR.
Step 17: Decanoyl-CoA + Acetyl-CoA <=> 3-Oxododecanoyl-CoA. Reaction R04742 (ACAA2), as in step 12 of module M00087.
Step 18: 3-Oxododecanoyl-CoA <=> (S)-3-Hydroxydodecanoyl-CoA. Reaction R04741 (HADHA), as in step 11 of module M00087.
Step 19: (S)-3-Hydroxydodecanoyl-CoA <=> 2-trans-Dodecenoyl-CoA. Reaction R04170 (HADHA), as in step 10 of module M00087.
Step 20: 2-trans-Dodecenoyl-CoA <=> Lauroyl-CoA. Lauroyl-CoA + NADP+ <=> 2-trans-Dodecenoyl-CoA + NADPH + H+ (R03856, EC 1.3.1.38). Catalysed by mitochondrial enoyl-[acyl-carrier protein] reductase / trans-2-enoyl-CoA reductase: MECR.
Step 21: Lauroyl-CoA + Acetyl-CoA <=> 3-Oxotetradecanoyl-CoA. Reaction R03858 (ACAA2), as in step 8 of module M00087.
Step 22: 3-Oxotetradecanoyl-CoA <=> (S)-3-Hydroxytetradecanoyl-CoA. Reaction R04739 (HADHA), as in step 7 of module M00087.
Step 23: (S)-3-Hydroxytetradecanoyl-CoA <=> trans-Tetradec-2-enoyl-CoA. Reaction R04740 (HADHA), as in step 6 of module M00087.
Step 24: trans-Tetradec-2-enoyl-CoA <=> Tetradecanoyl-CoA. Tetradecanoyl-CoA + NADP+ <=> trans-Tetradec-2-enoyl-CoA + NADPH + H+ (R03989, EC 1.3.1.38). Catalysed by mitochondrial enoyl-[acyl-carrier protein] reductase / trans-2-enoyl-CoA reductase: MECR.
Step 25: Tetradecanoyl-CoA + Acetyl-CoA <=> 3-Oxopalmitoyl-CoA. Reaction R03991 (ACAA2), as in step 4 of module M00087.
Step 26: 3-Oxopalmitoyl-CoA <=> (S)-3-Hydroxyhexadecanoyl-CoA. Reaction R04737 (HADHA), as in step 3 of module M00087.
Step 27: (S)-3-Hydroxyhexadecanoyl-CoA <=> trans-Hexadec-2-enoyl-CoA. Reaction R04738 (HADHA), as in step 2 of module M00087.
Step 28: trans-Hexadec-2-enoyl-CoA <=> Palmitoyl-CoA. Palmitoyl-CoA + NADP+ <=> trans-Hexadec-2-enoyl-CoA + NADPH + H+ (R01278, EC 1.3.1.38). Catalysed by mitochondrial enoyl-[acyl-carrier protein] reductase / trans-2-enoyl-CoA reductase: MECR.

C10-C20 isoprenoid biosynthesis, non-plant eukaryotes (module M00367, complete in this genome)
Step 1: Dimethylallyl diphosphate + Isopentenyl diphosphate <=> Geranyl diphosphate. Dimethylallyl diphosphate + Isopentenyl diphosphate <=> Diphosphate + Geranyl diphosphate (R01658, EC 2.5.1.1). Catalysed by geranylgeranyl diphosphate synthase, type III: GGPS1 (308421516).
Step 2: Geranyl diphosphate + Isopentenyl diphosphate <=> trans,trans-Farnesyl diphosphate. Geranyl diphosphate + Isopentenyl diphosphate <=> Diphosphate + trans,trans-Farnesyl diphosphate (R02003, EC 2.5.1.10). Catalysed by geranylgeranyl diphosphate synthase, type III: GGPS1.
Step 3: trans,trans-Farnesyl diphosphate + Isopentenyl diphosphate <=> Geranylgeranyl diphosphate. trans,trans-Farnesyl diphosphate + Isopentenyl diphosphate <=> Diphosphate + Geranylgeranyl diphosphate (R02061, EC 2.5.1.29). Catalysed by geranylgeranyl diphosphate synthase, type III: GGPS1.

Creatine pathway (module M00047, complete in this genome)
Step 1: L-Arginine <=> Guanidinoacetate. L-Arginine + Glycine <=> L-Ornithine + Guanidinoacetate (R00565, EC 2.1.4.1). Catalysed by glycine amidinotransferase: GATM (308431522).
Step 2: Guanidinoacetate <=> Creatine. S-Adenosyl-L-methionine + Guanidinoacetate <=> S-Adenosyl-L-homocysteine + Creatine (R01883, EC 2.1.1.2). Catalysed by guanidinoacetate N-methyltransferase: GAMT (308434978).
Step 3: Creatine <=> Phosphocreatine. ATP + Creatine <=> ADP + Phosphocreatine (R01881, EC 2.7.3.2). Catalysed by creatine kinase: CKMT2 (308427201), CKB (308428814), CKMT1B (308432057).
Step 4: Phosphocreatine <=> Creatinine. Phosphocreatine <=> Creatinine + Orthophosphate (R07420). Non-enzymatic.

Acylglycerol degradation (module M00098, complete in this genome)
Step 1: Triacylglycerol <=> 1,2-Diacyl-sn-glycerol. Triacylglycerol + H2O <=> 1,2-Diacyl-sn-glycerol + Fatty acid (R02250, EC 3.1.1.3). Catalysed by patatin-like phospholipase domain-containing protein 3: PNPLA3 (308437735); patatin-like phospholipase domain-containing protein 2: PNPLA2 (308417096); endothelial lipase: LIPG (308423564).
Step 2: 1,2-Diacyl-sn-glycerol <=> 1-Acylglycerol. 1,2-Diacyl-sn-glycerol + H2O <=> 1-Acylglycerol + Fatty acid (R02687, EC 3.1.1.3). Catalysed by patatin-like phospholipase domain-containing protein 3: PNPLA3; patatin-like phospholipase domain-containing protein 2: PNPLA2; endothelial lipase: LIPG.
Step 3: 1-Acylglycerol <=> Glycerol. 1-Acylglycerol + H2O <=> Glycerol + Fatty acid (R01351, EC 3.1.1.23). Catalysed by abhydrolase domain-containing protein 16A: ABHD16A (308436668).

Glycosaminoglycan biosynthesis, chondroitin sulfate backbone (module M00058, complete in this genome)
Step 1: (Gal)2 (GlcA)1 (Xyl)1 (Ser)1 <=> (Gal)2 (GalNAc)1 (GlcA)1 (Xyl)1 (Ser)1. Reaction R05929.
Step 2: (Gal)2 (GalNAc)1 (GlcA)1 (Xyl)1 (Ser)1 <=> (Gal)2 (GalNAc)1 (GlcA)2 (Xyl)1 (Ser)1. UDP-D-glucuronate + G00158 <=> UDP + G00159 (R05931, EC 2.4.1.226). Catalysed by chondroitin polymerizing factor: CHPF (308433049).
Step 3: (Gal)2 (GalNAc)1 (GlcA)2 (Xyl)1 (Ser)1 <=> (Gal)2 (GalNAc)2 (GlcA)2 (Xyl)1 (Ser)1. UDP-N-acetyl-D-galactosamine + G00159 <=> UDP + G00160 (R05932, EC 2.4.1.175). Catalysed by chondroitin polymerizing factor: CHPF.

UDP-Glc biosynthesis, Glc => UDP-Glc (module M00549, complete in this genome)
Step 1: alpha-D-Glucose <=> alpha-D-Glucose 6-phosphate. ATP + alpha-D-Glucose <=> ADP + alpha-D-Glucose 6-phosphate (R01786, EC 2.7.1.1). Catalysed by hexokinase: HK3 (308423952), HK2 (308432477), HK1 (308436997), HKDC1 (308437122).
Step 2: alpha-D-Glucose 6-phosphate <=> D-Glucose 1-phosphate. D-Glucose 1-phosphate <=> alpha-D-Glucose 6-phosphate (R00959, EC 5.4.2.2). Catalysed by phosphoglucomutase: PGM1 (308424556).
Step 3: D-Glucose 1-phosphate <=> UDP-glucose. Reaction R00289.

Phosphatidylethanolamine (PE) biosynthesis, ethanolamine => PE (module M00092, complete in this genome)
Step 1: Ethanolamine <=> Ethanolamine phosphate. ATP + Ethanolamine <=> ADP + Ethanolamine phosphate (R01468, EC 2.7.1.82). Catalysed by choline/ethanolamine kinase: CHKA (308416475), CHKB (308438415).
Step 2: Ethanolamine phosphate <=> CDP-ethanolamine. CTP + Ethanolamine phosphate <=> Diphosphate + CDP-ethanolamine (R02038, EC 2.7.7.14). Catalysed by ethanolamine-phosphate cytidylyltransferase: PCYT2 (308426077).
Step 3: CDP-ethanolamine <=> Phosphatidylethanolamine. Reaction R02057.

Betaine metabolism, animals, betaine => glycine (module M00974, complete in this genome)
Step 1: Betaine <=> N,N-Dimethylglycine. Betaine + L-Homocysteine <=> N,N-Dimethylglycine + L-Methionine (R02821, EC 2.1.1.5). Catalysed by betaine-homocysteine S-methyltransferase: LOC308427343 (308427343).
Step 2: N,N-Dimethylglycine <=> Sarcosine. Reaction R01565.
Step 3: Sarcosine <=> Glycine. Sarcosine + Tetrahydrofolate + Electron-transferring flavoprotein <=> Glycine + 5,10-Methylenetetrahydrofolate + Reduced electron-transferring flavoprotein (R00611, EC 1.5.8.3). Catalysed by sarcosine dehydrogenase: SARDH (308428910).

Citrate cycle (TCA cycle, Krebs cycle) (module M00009, partly present)
Step 1: Acetyl-CoA + Oxaloacetate <=> Citrate. Reaction R00351.
Step 2: Citrate <=> Isocitrate. Citrate <=> cis-Aconitate + H2O (R01325, EC 4.2.1.3). Catalysed by aconitate hydratase: ACO1 (308437656), ACO2 (308437814). Then: Isocitrate <=> cis-Aconitate + H2O (R01900, EC 4.2.1.3). Catalysed by aconitate hydratase: ACO1, ACO2. Alternatively: Citrate <=> Isocitrate (R01324, EC 4.2.1.3). Catalysed by aconitate hydratase: ACO1, ACO2.
Step 3: Isocitrate <=> 2-Oxoglutarate. Isocitrate + NAD+ <=> 2-Oxoglutarate + CO2 + NADH + H+ (R00709, EC 1.1.1.41). Catalysed by isocitrate dehydrogenase (NAD+): LOC308413496 (308413496), IDH3G (308415325), IDH3A (308431013), IDH3B (308431784).
Step 4: 2-Oxoglutarate + Enzyme N6-(lipoyl)lysine => [Dihydrolipoyllysine-residue succinyltransferase] S-succinyldihydrolipoyllysine. Reaction R00621 then R03316 or R01700.
Step 5: [Dihydrolipoyllysine-residue succinyltransferase] S-succinyldihydrolipoyllysine => Succinyl-CoA + Enzyme N6-(dihydrolipoyl)lysine. Reaction R02570.
Step 6: Enzyme N6-(dihydrolipoyl)lysine <=> Enzyme N6-(lipoyl)lysine. Enzyme N6-(dihydrolipoyl)lysine + NAD+ <=> Enzyme N6-(lipoyl)lysine + NADH + H+ (R07618, EC 1.8.1.4). Catalysed by dihydrolipoyl dehydrogenase: DLD (308419503).
Step 7: Succinyl-CoA <=> Succinate. GTP + Succinate + CoA <=> GDP + Orthophosphate + Succinyl-CoA (R00432, EC 6.2.1.4). Catalysed by succinyl-CoA synthetase alpha subunit: SUCLG1 (308432768); succinyl-CoA synthetase beta subunit: SUCLG2 (308418756), SUCLA2 (308427939). Alternatively: ITP + Succinate + CoA <=> IDP + Orthophosphate + Succinyl-CoA (R00727, EC 6.2.1.4). Catalysed by succinyl-CoA synthetase alpha subunit: SUCLG1; succinyl-CoA synthetase beta subunit: SUCLG2, SUCLA2.
Step 8: Succinate <=> Fumarate. Reaction R02164.
Step 9: Fumarate <=> (S)-Malate. (S)-Malate <=> Fumarate + H2O (R01082, EC 4.2.1.2). Catalysed by fumarate hydratase, class II: FH (308421224).
Step 10: (S)-Malate <=> Oxaloacetate. (S)-Malate + NAD+ <=> Oxaloacetate + NADH + H+ (R00342, EC 1.1.1.37). Catalysed by malate dehydrogenase: MDH2 (308439193).

Glycolysis (Embden-Meyerhof pathway), glucose => pyruvate (module M00001, partly present)
Step 1: alpha-D-Glucose <=> alpha-D-Glucose 6-phosphate. Reaction R01786 (HK3, HK2, HK1, HKDC1), as in step 1 of module M00549.
Step 2: alpha-D-Glucose 6-phosphate <=> D-Fructose 6-phosphate. Reaction R13199.
Step 3: D-Fructose 6-phosphate <=> D-Fructose 1,6-bisphosphate. Reaction R00756 or R05805.
Step 4: D-Fructose 1,6-bisphosphate <=> Glycerone phosphate + D-Glyceraldehyde 3-phosphate (R01068, EC 4.1.2.13). Catalysed by fructose-bisphosphate aldolase, class I: ALDOC (308426556), ALDOB (308438763).
Step 5: Glycerone phosphate <=> D-Glyceraldehyde 3-phosphate. D-Glyceraldehyde 3-phosphate <=> Glycerone phosphate (R01015, EC 5.3.1.1). Catalysed by triosephosphate isomerase (TIM): TPI1 (308418769).
Step 6: D-Glyceraldehyde 3-phosphate <=> 3-Phospho-D-glyceroyl phosphate. D-Glyceraldehyde 3-phosphate + Orthophosphate + NAD+ <=> 3-Phospho-D-glyceroyl phosphate + NADH + H+ (R01061, EC 1.2.1.12). Catalysed by glyceraldehyde 3-phosphate dehydrogenase (phosphorylating): LOC308432685 (308432685).
Step 7: 3-Phospho-D-glyceroyl phosphate <=> 3-Phospho-D-glycerate. Reaction R01512.
Step 8: 3-Phospho-D-glycerate <=> 2-Phospho-D-glycerate. 2-Phospho-D-glycerate <=> 3-Phospho-D-glycerate (R01518, EC 5.4.2.11). Catalysed by 2,3-bisphosphoglycerate-dependent phosphoglycerate mutase: PGAM1 (308415874), LOC308417803 (308417803), LOC308419683 (308419683), PGAM2 (308429528); bisphosphoglycerate/phosphoglycerate mutase: BPGM (308432746).
Step 9: 2-Phospho-D-glycerate <=> Phosphoenolpyruvate. 2-Phospho-D-glycerate <=> Phosphoenolpyruvate + H2O (R00658, EC 4.2.1.11). Catalysed by enolase 4: ENO4 (308418234).
Step 10: Phosphoenolpyruvate <=> Pyruvate. ATP + Pyruvate <=> ADP + Phosphoenolpyruvate (R00200, EC 2.7.1.40). Catalysed by pyruvate kinase: PKM (308430594).

O-glycan biosynthesis, mucin type core (module M00056, partly present)
Step 1: [Protein]-L-serine + UDP-N-acetyl-D-galactosamine <=> Tn antigen. Reaction R05907.
Step 2: Tn antigen <=> Thomsen-Friedenreich antigen. UDP-D-galactose + Tn antigen <=> UDP + Thomsen-Friedenreich antigen (R05908, EC 2.4.1.122). Catalysed by glycoprotein-N-acetylgalactosamine 3-beta-galactosyltransferase: C1GALT1 (308435593).
Step 3: Thomsen-Friedenreich antigen <=> (Gal)1 (GalNAc)1 (GlcNAc)1 (Ser/Thr)1. UDP-N-acetyl-D-glucosamine + Thomsen-Friedenreich antigen <=> UDP + G00025 (R05912, EC 2.4.1.102). Catalysed by N-acetylglucosaminyltransferase 3, mucin type: GCNT3 (308433897); beta-1,6-N-acetylglucosaminyltransferase 4: GCNT4 (308427100).
Step 4: From the product of step 1: Tn antigen <=> (GalNAc)1 (GlcNAc)1 (Ser/Thr)1. UDP-N-acetyl-D-glucosamine + Tn antigen <=> UDP + G00028 (R05909, EC 2.4.1.147). Catalysed by acetylgalactosaminyl-O-glycosyl-glycoprotein beta-1,3-N-acetylglucosaminyltransferase: B3GNT6 (308417776).
Step 5: (GalNAc)1 (GlcNAc)1 (Ser/Thr)1 <=> (GalNAc)1 (GlcNAc)2 (Ser/Thr)1. UDP-N-acetyl-D-glucosamine + G00028 <=> UDP + G00029 (R05915, EC 2.4.1.148). Catalysed by N-acetylglucosaminyltransferase 3, mucin type: GCNT3.
Step 6: From the product of step 1: Tn antigen <=> (GalNAc)1 (GlcNAc)1 (Ser/Thr)1. Reaction R05910.

Fatty acid biosynthesis, initiation (module M00082, partly present)
Step 1: Acetyl-CoA <=> Malonyl-CoA. ATP + Acetyl-CoA + HCO3- <=> ADP + Orthophosphate + Malonyl-CoA (R00742, EC 6.4.1.2). Catalysed by acetyl-CoA carboxylase / biotin carboxylase 2: ACACB (308438959).
Step 2: Malonyl-CoA <=> Malonyl-[acyl-carrier protein]. Malonyl-CoA + Acyl-carrier protein <=> CoA + Malonyl-[acyl-carrier protein] (R01626, EC 2.3.1.85). Catalysed by fatty acid synthase, animal type: FASN.
Step 3: From the substrate of step 1: Acetyl-CoA <=> Acetyl-[acyl-carrier protein]. Acetyl-CoA + Acyl-carrier protein <=> CoA + Acetyl-[acyl-carrier protein] (R01624, EC 2.3.1.85). Catalysed by fatty acid synthase, animal type: FASN.
